Generated by homology with MetaCyc database (JunGeng/Microbiota-D3): Calvin-Benson-Bassham cycle
Organism: Lachnospiraceae bacterium 1 4 56FAA
7 reactions and 6 genes.

1. fructose-bisphosphate aldolase;fructose-1,6-bisphosphate aldolase;D-fructose-1,6-bisphosphate D-glyceraldehyde-3-phosphate-lyase (glycerone-phosphate-forming);fructose bisphosphate aldolase;D-fructose 1,6-bisphosphate aldolase, EC 4.1.2.13
   beta-D-fructose 1,6-bisphosphate <=> glycerone phosphate + D-glyceraldehyde 3-phosphate  (system)
   Genes: WP_009266656.1

2. triose phosphate isomerase;D-glyceraldehyde-3-phosphate aldose-ketose-isomerase;triosephosphate isomerase;triose-phosphate isomerase, EC 5.3.1.1
   D-glyceraldehyde 3-phosphate <=> glycerone phosphate  (system)
   Genes: WP_009268306.1 or WP_009268307.1

3. transketolase;D-fructose 6-phosphate:D-glyceraldehyde-3-phosphate glycolaldehydetransferase, EC 2.2.1.1
   D-erythrose 4-phosphate + D-xylulose 5-phosphate <=> beta-D-fructofuranose 6-phosphate + D-glyceraldehyde 3-phosphate  (system)
   Genes: WP_009268754.1

4. transketolase;sedoheptulose-7-phosphate:D-glyceraldehyde-3-phosphate glycoaldehyde transferase, EC 2.2.1.1
   Sedoheptulose7-phosphate + D-glyceraldehyde 3-phosphate <=> ribose-5-phosphate + D-xylulose 5-phosphate  (system)
   Genes: WP_009268754.1

5. ribose-5-phosphate isomerase;ribose-5-phosphate isomerase A;ribose 5-phosphate isomerase, EC 5.3.1.6
   ribose-5-phosphate <=> D-ribulose 5-phosphate  (system)
   Genes: WP_009266661.1

6. ribulose-phosphate 3-epimerase;ribulose phosphate 3-epimerase;pentose-5-phosphate 3-epimerase, EC 5.1.3.1
   D-ribulose 5-phosphate <=> D-xylulose 5-phosphate  (system)
   Genes: WP_044954975.1

7. phosphoglycerate kinase;3-phosphoglycerate kinase, EC 2.7.2.3
   ATP + 3-phospho-D-glycerate <=> ADP + 3-phospho-D-glyceroyl-phosphate  (system)
   Genes: WP_009268307.1